Reactions with no subsystem in Zoogloea sp. LCSB751 (part 1 of 3)
Subsystem of 1965277.0 (lanl/friendlyNets), a genome-scale metabolic model of Zoogloea sp. LCSB751. It holds 353 reactions and 286 genes.

- fa6 + ATP + CoA -> AMP + fa6coa + PPi in the cytosol. FACOAL160(ISO) (EC 6.2.1.3), encoded by WP_079433606.1 or WP_079433144.1 or WP_079433763.1 or WP_079434257.1 or WP_079433676.1 or WP_079436243.1 or WP_079435226.1 or WP_079433710.1 or WP_079433415.1.
- Glycerol-3-phosphate + fa6coa -> 1-isohexadecanoyl-sn-glycerol 3-phosphate + CoA in the cytosol. isohexadecanoyl-glycerol-3-phosphate O-acyltransferase (EC 2.3.1.15), encoded by WP_216820083.1.
- Myristoyl-ACP + CoA <-> Myristoyl-CoA + ACP in the cytosol. [Acyl-carrier-protein] acetyltransferase, encoded by WP_254050964.1 or WP_079436837.1 or WP_139379704.1.
- Glycerol-3-phosphate + Myristoyl-CoA -> CoA + 1-tetradecanoyl-sn-glycerol 3-phosphate in the cytosol. myristoyl-glycerol-3-phosphate O-acyltransferase (EC 2.3.1.15), encoded by WP_216820083.1.
- 1-tetradecanoyl-sn-glycerol 3-phosphate + H+ + Myristoyl-ACP -> 1,2-ditetradecanoyl-sn-glycerol 3-phosphate + ACP in the cytosol. 1-tetradecanoyl-sn-glycerol 3-phosphate O-acyltransferase (n-C14:0) (EC 2.3.1.51), encoded by WP_173862668.1 or WP_079433329.1.
- Octodecanoyl-ACP + CoA + H+ <-> strcoa + ACP in the cytosol. stearyl-ACP:[acyl-carrier-protein] transferase (EC 2.3.1.3), encoded by WP_254050964.1 or WP_079436837.1 or WP_139379704.1.
- ATP + ACP + hexadecenoate -> Hexadecenoyl-ACP + PPi + AMP + 2 H+ in the cytosol. acyl-[acyl-carrier-protein] synthetase  (n-C16:1) (EC 6.2.1.20), encoded by WP_079435598.1 or WP_079434612.1 or WP_079434610.1 or WP_173862658.1 or WP_139379750.1 or WP_079434612.1 or WP_173862658.1 or WP_139379750.1.
- 2 H+ + Glycerol-3-phosphate + Hexadecenoyl-ACP -> 1-hexadec-9-enoyl-sn-glycerol 3-phosphate + ACP in the cytosol. glycerol-3-phosphate acyltransferase (C16:1) (EC 2.3.1.15), encoded by WP_216820083.1.
- ATP + Palmitate + ACP -> Palmitoyl-ACP + PPi + AMP + 2 H+ in the cytosol. palmitate-[acyl-carrier-protein] ligase (EC 6.2.1.20), encoded by WP_079434612.1 or WP_079434610.1 or WP_173862658.1 or WP_139379750.1 or WP_079434612.1 or WP_173862658.1 or WP_139379750.1.
- 2 H+ + Glycerol-3-phosphate + Palmitoyl-ACP -> ACP + 1-hexadecanoyl-sn-glycerol 3-phosphate in the cytosol. glycerol-3-phosphate acyltransferase (C16:0) (EC 2.3.1.15), encoded by WP_216820083.1 or WP_079435598.1.
- octanoate + ATP + ACP -> Octanoyl-ACP + PPi + AMP + H+ in the cytosol. acyl-[acyl-carrier-protein] synthetase  (n-C8:0) (EC 6.2.1.20, 6.2.1.47), encoded by WP_079434612.1 or WP_173862658.1 or WP_139379750.1 or WP_079434612.1 or WP_079434610.1 or WP_173862658.1 or WP_139379750.1.
- ATP + ddca + ACP -> PPi + AMP + H+ + Dodecanoyl-ACP in the cytosol. laurate-[acyl-carrier-protein] ligase (EC 6.2.1.20), encoded by WP_079434612.1 or WP_079434610.1 or WP_173862658.1 or WP_139379750.1 or WP_079434612.1 or WP_173862658.1 or WP_139379750.1 or WP_079435598.1.
- Glycerol-3-phosphate + Dodecanoyl-ACP -> ACP + 1-dodecanoyl-sn-glycerol 3-phosphate in the cytosol. glycerol-3-phosphate acyltransferase (C12:0) (EC 2.3.1.15), encoded by WP_216820083.1 or WP_079435598.1.
- ATP + ACP + tetradecenoate -> PPi + AMP + 2 H+ + Tetradecenoyl-ACP in the cytosol. acyl-[acyl-carrier-protein] synthetase  (n-C14:1) (EC 6.2.1.20), encoded by WP_079435598.1.
- Tetradecenoyl-ACP + 2 H+ + Glycerol-3-phosphate -> ACP + 1-tetradec-7-enoyl-sn-glycerol 3-phosphate in the cytosol. glycerol-3-phosphate acyltransferase (C14:1) (EC 2.3.1.15), encoded by WP_216820083.1 or WP_079435598.1.
- 0.00280616 Mn2+ + 0.0250106 core oligosaccharide lipid A + 0.00280616 Ca2+ + 0.0311453 Stearoylcardiolipin (B. subtilis) + 0.00280616 Cl- + 0.00280616 Calomide + 0.00280616 Tetrahydrofolate + 0.00280616 Ubiquinone-8 + 0.00280616 Heme + 0.00280616 Fe2+ + 0.0250106 Peptidoglycan polymer (n subunits) + 0.00280616 Menaquinone 8 + 0.00280616 Riboflavin + 0.00280616 NAD + 0.00280616 Siroheme + 40.1102 ATP + 0.219088 L-Glutamate + 0.0908319 UTP + 0.00280616 FMN + 0.00280616 Spermidine + 0.00280616 CoA + 0.0311453 phosphatidylethanolamine dioctadecanoyl + 0.0311453 Phosphatidylglycerol dioctadecanoyl + 0.00280616 Sulfate + 0.427934 L-Alanine + DNA replication + 0.00280616 Zn2+ + 0.211073 L-Threonine + 0.00280616 10-Formyltetrahydrofolate + 0.00280616 Pyridoxal phosphate + 0.00280616 BIOT + 0.00280616 ACP + 0.246697 L-Arginine + 0.00280616 S-Adenosyl-L-methionine + 0.0157642 TTP + Protein biosynthesis + 0.135407 GTP + 0.375389 L-Leucine + 0.00280616 GSH + 0.00280616 Co2+ + 0.00280616 Cu2+ + 0.200831 L-Aspartate + 0.184355 L-Proline + 0.0841036 CTP + 0.00280616 2-Demethylmenaquinone 8 + 0.241799 L-Isoleucine + 0.219088 L-Glutamine + 0.00280616 NADP + 0.00280616 5-Methyltetrahydrofolate + 0.50987 Glycine + 0.154519 L-Phenylalanine + RNA transcription + 0.00280616 Putrescine + 0.0162769 dCTP + 0.200831 L-Asparagine + 0.127801 L-Methionine + 0.00280616 UDP-N-acetylglucosamine + 0.0157642 dATP + 0.352233 L-Valine + 0.0250106 Bactoprenyl diphosphate + 0.120677 L-Tyrosine + 0.0472019 L-Tryptophan + 0.0162769 dGTP + 0.00280616 fe3 + 0.0761465 L-Cysteine + 0.00280616 TPP + 0.0792636 L-Histidine + 35.5403 H2O + 0.00280616 FAD + 0.179456 L-Serine + 0.00280616 K+ + 0.285438 L-Lysine + 0.00280616 Mg -> Biomass + 0.00280616 apo-ACP + 40 ADP + 40 H+ + 0.4846 PPi + 39.9972 Phosphate + 0.00280616 Dimethylbenzimidazole + 0.0250106 Peptidoglycan polymer (n-1 subunits) + 0.00280616 Cobinamide in the cytosol. biomass, no gene assigned.
- Prenol-45n teichoic acid-glucose substituted + Peptidoglycan polymer (n-1 subunits) <-> glycerol teichoic acid (n=45), linked, glucose substituted + H+ + Undecaprenylphosphate in the cytosol. Teichoic acid (glucose substituted) export (EC 3.6.3.40), encoded by WP_079435496.1.
- Prenol-45n teichoic acid + Peptidoglycan polymer (n-1 subunits) <-> glycerol teichoic acid (n=45), linked, unsubstituted + H+ + Undecaprenylphosphate in the cytosol. Teichoic acid (unsubstituted) export (EC 3.6.3.40), encoded by WP_079435496.1.
- Prenol-45n teichoic acid-alanine substituted + Peptidoglycan polymer (n-1 subunits) <-> glycerol teichoic acid (n=45), linked, D-ala substituted + H+ + Undecaprenylphosphate in the cytosol. Teichoic acid (D-alanine substituted) export (EC 3.6.3.40), encoded by WP_079435496.1.
- Undecaprenyl-diphospho-N-acetylmuramoyl--N-acetylglucosamine-L-ala-D-glu-meso-2-6-diaminopimeloyl-D-ala-D-ala + Peptidoglycan polymer (n-1 subunits) <-> Bactoprenyl diphosphate + Peptidoglycan polymer (n subunits) in the cytosol. Peptidoglycan subunit synthesis, encoded by WP_161493286.1 or WP_079434415.1 or WP_079435131.1.
- 1-tetradec-7-enoyl-sn-glycerol 3-phosphate + H2O -> 2 H+ + Glycerol-3-phosphate + tetradecenoate in the cytosol. Lysophospholipase L1 (2-acylglycerophosphotidate, n-C14:1) (periplasm) (EC 3.1.1.5), encoded by WP_079435278.1.
- Glycerol-3-phosphate + CDP-1,2-diisopentadecanoylglycerol <-> Diisopentadecanoylphosphatidylglycerophosphate + CMP in the cytosol. isopentadecanoyl-CDPdiacylglycerol:sn-glycerol-3-phosphate 3-phosphatidyltransferase (EC 2.7.8.5), encoded by WP_079435681.1.
- H2O + Diisopentadecanoylphosphatidylglycerophosphate -> Diisopentadecanoylphosphatidylglycerol + Phosphate + H+ in the cytosol. isopentadecanoyl-Phosphatidylglycerophosphate phosphohydrolase (EC 3.1.3.27), encoded by WP_079434759.1.
- fa4coa + Glycerol-3-phosphate -> 1-anteisopentadecanoyl-sn-glycerol 3-phosphate + CoA in the cytosol. anteisopentadecanoyl-glycerol-3-phosphate O-acyltransferase (EC 2.3.1.15), encoded by WP_216820083.1.
- fa11coa + Glycerol-3-phosphate -> 1-isoheptadecanoyl-sn-glycerol 3-phosphate + CoA in the cytosol. isoheptadecanoyl-glycerol-3-phosphate O-acyltransferase (EC 2.3.1.15), encoded by WP_216820083.1.
- 2-dodecanoyl-sn-glycerol 3-phosphate + H2O <-> ddca + 2 H+ + Glycerol-3-phosphate in the cytosol. Lysophospholipase L2 (2-acylglycerophosphotidate, n-C12:0) (EC 3.1.1.5), encoded by WP_079435278.1.
- 1-dodecanoyl-sn-glycerol 3-phosphate + H2O <-> H+ + Glycerol-3-phosphate + ddca in the cytosol. Lysophospholipase L1 (2-acylglycerophosphotidate, n-C12:0) (periplasm) (EC 3.1.1.5), encoded by WP_079435278.1.
- 2-octadec-11-enoyl-sn-glycerol 3-phosphate + H2O <-> 2 H+ + Glycerol-3-phosphate + octadecenoate in the cytosol. Lysophospholipase L2 (2-acylglycerophosphotidate, n-C18:1) (EC 3.1.1.5), encoded by WP_079435278.1.
- 1-octadec-11-enoyl-sn-glycerol 3-phosphate + H2O <-> 2 H+ + Glycerol-3-phosphate + octadecenoate in the cytosol. Lysophospholipase L1 (2-acylglycerophosphotidate, n-C18:1) (periplasm) (EC 3.1.1.5), encoded by WP_079435278.1.
- Glycerol-3-phosphate + CDP-1,2-dianteisopentadecanoylglycerol <-> Dianteisopentadecanoylphosphatidylglycerophosphate + CMP in the cytosol. anteisopentadecanoyl-CDPdiacylglycerol:sn-glycerol-3-phosphate 3-phosphatidyltransferase (EC 2.7.8.5), encoded by WP_079435681.1.
- H2O + Dianteisopentadecanoylphosphatidylglycerophosphate -> Dianteisopentadecanoylphosphatidylglycerol + Phosphate + H+ in the cytosol. anteisopentadecanoyl-Phosphatidylglycerophosphate phosphohydrolase (EC 3.1.3.27), encoded by WP_079434759.1.
- 1-hexadecanoyl-sn-glycerol 3-phosphate + H2O <-> 2 H+ + Glycerol-3-phosphate + Palmitate in the cytosol. Lysophospholipase L1 (2-acylglycerophosphotidate, n-C16:0) (periplasm) (EC 3.1.1.5), encoded by WP_079435278.1.
- Octadecanoyl-ACP + H+ + Glycerol-3-phosphate -> 1-octadecanoyl-sn-glycerol 3-phosphate + ACP in the cytosol. glycerol-3-phosphate acyltransferase (C18:0) (EC 2.3.1.15), encoded by WP_216820083.1.
- H2O + 1-octadecanoyl-sn-glycerol 3-phosphate <-> H+ + Glycerol-3-phosphate + ocdca in the cytosol. Lysophospholipase L1 (2-acylglycerophosphotidate, n-C18:0) (periplasm) (EC 3.1.1.5), encoded by WP_079435278.1.
- CDP-1,2-dihexadecanoylglycerol + Glycerol-3-phosphate <-> Phosphatidylglycerophosphate dihexadecanoyl + CMP in the cytosol. Phosphatidylglycerol synthase (n-C16:0) (EC 2.7.8.5), encoded by WP_079435681.1.
- H2O + Phosphatidylglycerophosphate dihexadecanoyl -> Phosphate + H+ + Phosphatidylglycerol dihexadecanoyl in the cytosol. phosphatidylglycerol phosphate phosphatase (n-C16:0) (EC 3.1.3.27), encoded by WP_079434759.1.
- Phosphatidylglycerol dihexadecanoyl + applipoprotein <-> 2-Acyl-sn-glycero-3-phosphoglycerol hexadecanoyl + H+ + Lipoprotein in the cytosol. apolipoprotein N-acyltransferase (phosphatidylglycerol, periplasm), encoded by WP_079433321.1.
- applipoprotein + phosphatidylethanolamine dihexadecanoyl <-> Lipoprotein + H+ + 2-Acyl-sn-glycero-3-phosphoethanolamine (n-C16:0) in the cytosol. apolipoprotein N-acyltransferase (phosphatidylethanolamine, periplasm), encoded by WP_079433321.1.
- 2-Acyl-sn-glycero-3-phosphoethanolamine (n-C16:0) + H2O <-> Palmitate + H+ + Glycerophosphoethanolamine in the cytosol. Lysophospholipase L2 (2-acylglycerophosphoethanolamine, n-C16:0) (EC 3.1.1.5), encoded by WP_079435278.1.
- ATP + Palmitate + 2-Acyl-sn-glycero-3-phosphoglycerol hexadecanoyl -> PPi + AMP + H+ + Phosphatidylglycerol dihexadecanoyl in the cytosol. 2-acyl-glycerophospho-glycerol acyltransferase (n-C16:0) (EC 2.3.1.40), encoded by WP_079434612.1 or WP_079434610.1 or WP_173862658.1 or WP_139379750.1 or WP_079434612.1 or WP_173862658.1 or WP_139379750.1.
- ATP + Palmitate + 2-Acyl-sn-glycero-3-phosphoethanolamine (n-C16:0) -> PPi + AMP + H+ + phosphatidylethanolamine dihexadecanoyl in the cytosol. 2-acyl-glycerophospho-ethanolamine acyltransferase (n-C16:0) (EC 2.3.1.40), encoded by WP_079434612.1 or WP_079434610.1 or WP_173862658.1 or WP_139379750.1 or WP_079434612.1 or WP_173862658.1 or WP_139379750.1.
- 2-hexadecanoyl-sn-glycerol 3-phosphate + H2O <-> 2 H+ + Glycerol-3-phosphate + Palmitate in the cytosol. Lysophospholipase L2 (2-acylglycerophosphotidate, n-C16:0) (EC 3.1.1.5), encoded by WP_079435278.1.
- CDP-1,2-dioctadec-11-enoylglycerol + Glycerol-3-phosphate <-> Phosphatidylglycerophosphate dioctadec-11-enoyl + CMP in the cytosol. Phosphatidylglycerol synthase (n-C18:1) (EC 2.7.8.5), encoded by WP_079435681.1.
- H2O + Phosphatidylglycerophosphate dioctadec-11-enoyl -> Phosphate + H+ + Phosphatidylglycerol dioctadec-11-enoyl in the cytosol. phosphatidylglycerol phosphate phosphatase (n-C18:1) (EC 3.1.3.27), encoded by WP_079434759.1.
- 2-octadecanoyl-sn-glycerol 3-phosphate + H2O <-> 2 H+ + Glycerol-3-phosphate + ocdca in the cytosol. Lysophospholipase L2 (2-acylglycerophosphotidate, n-C18:0) (EC 3.1.1.5), encoded by WP_079435278.1.
- fa3coa + Glycerol-3-phosphate -> 1-isopentadecanoyl-sn-glycerol 3-phosphate + CoA in the cytosol. isopentadecanoyl-glycerol-3-phosphate O-acyltransferase (EC 2.3.1.15), encoded by WP_216820083.1.
- Glycerol-3-phosphate + CDP-1,2-diisohexadecanoylglycerol <-> CMP + Diisohexadecanoylphosphatidylglycerophosphate in the cytosol. isohexadecanoyl-CDPdiacylglycerol:sn-glycerol-3-phosphate 3-phosphatidyltransferase (EC 2.7.8.5), encoded by WP_079435681.1.
- Diisohexadecanoylphosphatidylglycerophosphate + H2O -> Diisohexadecanoylphosphatidylglycerol + Phosphate + H+ in the cytosol. isohexadecanoyl-Phosphatidylglycerophosphate phosphohydrolase (EC 3.1.3.27), encoded by WP_079434759.1.
- 2-hexadec-9-enoyl-sn-glycerol 3-phosphate + H2O <-> 2 H+ + Glycerol-3-phosphate + hexadecenoate in the cytosol. Lysophospholipase L2 (2-acylglycerophosphotidate, n-C16:1) (EC 3.1.1.5), encoded by WP_079435278.1.
- Glycerol-3-phosphate + CDP-1,2-dioctadecanoylglycerol <-> CMP + Phosphatidylglycerophosphate dioctadecanoyl in the cytosol. Phosphatidylglycerol synthase (n-C18:0) (EC 2.7.8.5), encoded by WP_079435681.1.
- Phosphatidylglycerophosphate dioctadecanoyl + H2O -> Phosphate + H+ + Phosphatidylglycerol dioctadecanoyl in the cytosol. phosphatidylglycerol phosphate phosphatase (n-C18:0) (EC 3.1.3.27), encoded by WP_079434759.1.
- 2 Phosphatidylglycerol dioctadecanoyl -> Glycerol + Stearoylcardiolipin (B. subtilis) in the cytosol. stearoyl-cardiolipin synthase, no gene assigned.
- Glycerol-3-phosphate + Myristoyl-ACP -> ACP + 1-tetradecanoyl-sn-glycerol 3-phosphate in the cytosol. glycerol-3-phosphate acyltransferase (C14:0) (EC 2.3.1.15), encoded by WP_216820083.1.
- H2O + 1-tetradecanoyl-sn-glycerol 3-phosphate <-> H+ + Glycerol-3-phosphate + Myristic acid in the cytosol. Lysophospholipase L1 (2-acylglycerophosphotidate, n-C14:0) (periplasm) (EC 3.1.1.5), encoded by WP_079435278.1.
- fa1coa + Glycerol-3-phosphate -> 1-isotetradecanoyl-sn-glycerol 3-phosphate + CoA in the cytosol. isotetradecanoyl-glycerol-3-phosphate O-acyltransferase (EC 2.3.1.15), encoded by WP_216820083.1.
- 2 H+ + Glycerol-3-phosphate + Octadecenoyl-ACP -> ACP + 1-octadec-11-enoyl-sn-glycerol 3-phosphate in the cytosol. glycerol-3-phosphate acyltransferase (C18:1) (EC 2.3.1.15), encoded by WP_216820083.1.
- Octadecenoyl-ACP + H+ + 1-octadec-11-enoyl-sn-glycerol 3-phosphate -> ACP + 1,2-dioctadec-11-enoyl-sn-glycerol 3-phosphate in the cytosol. 1-octadec-7-enoyl-sn-glycerol 3-phosphate O-acyltransferase (n-C18:1) (EC 2.3.1.51), encoded by WP_173862668.1 or WP_079433329.1.
- 1,2-Diacyl-sn-glycerol dioctadec-11-enoyl + ATP <-> 1,2-dioctadec-11-enoyl-sn-glycerol 3-phosphate + ADP in the cytosol. diacylglycerol kinase (n-C18:1) (EC 2.7.1.107), encoded by WP_079432807.1 or WP_079434880.1.
- CTP + 1,2-dioctadec-11-enoyl-sn-glycerol 3-phosphate -> PPi + H+ + CDP-1,2-dioctadec-11-enoylglycerol in the cytosol. CDP-diacylglycerol synthetase (n-C18:1) (EC 2.7.7.41), encoded by WP_079433506.1.
- L-Serine + CDP-1,2-dioctadec-11-enoylglycerol -> phosphatidylserine dioctadec-11-enoyl + CMP + 2 H+ in the cytosol. Phosphatidylserine syntase (n-C18:1) (EC 2.7.8.8), encoded by WP_079436947.1.
- 2 H+ + phosphatidylserine dioctadec-11-enoyl -> CO2 + phosphatidylethanolamine dioctadec-11-enoyl in the cytosol. Phosphatidylserine decarboxylase (n-C18:1) (EC 4.1.1.65), encoded by WP_079434276.1 or WP_079433835.1.
- Glycerol-3-phosphate + CDP-1,2-ditetradec-7-enoylglycerol <-> CMP + Phosphatidylglycerophosphate ditetradec-7-enoyl in the cytosol. Phosphatidylglycerol synthase (n-C14:1) (EC 2.7.8.5), encoded by WP_079435681.1.
- Phosphatidylglycerophosphate ditetradec-7-enoyl + H2O -> Phosphatidylglycerol ditetradec-7-enoyl + Phosphate + H+ in the cytosol. phosphatidylglycerol phosphate phosphatase (n-C14:1) (EC 3.1.3.27), encoded by WP_079434759.1.
- 2-tetradecanoyl-sn-glycerol 3-phosphate + H2O <-> 2 H+ + Glycerol-3-phosphate + Myristic acid in the cytosol. Lysophospholipase L2 (2-acylglycerophosphotidate, n-C14:0) (EC 3.1.1.5), encoded by WP_079435278.1.
- Glycerophosphoserine + H2O <-> L-Serine + H+ + Glycerol-3-phosphate in the cytosol. Glycerophosphodiester phosphodiesterase (Glycerophosphoserine) (EC 3.1.4.46), encoded by WP_079434119.1.
- CDP-1,2-diisohexadecanoylglycerol + L-Serine -> CMP + Diisohexadecanoylphosphatidylserine + 2 H+ in the cytosol. isohexadecanoyl-CDPdiacylglycerol-serine O-phosphatidyltransferase (EC 2.7.8.8), encoded by WP_079436947.1.
- 2 H+ + Diisohexadecanoylphosphatidylserine -> Diisohexadecanoylphosphatidylethanolamine + CO2 in the cytosol. isohexadecanoyl-phosphatidylserine decarboxylase (EC 4.1.1.65), encoded by WP_079434276.1 or WP_079433835.1.
- CDP-1,2-diisotetradecanoylglycerol + L-Serine -> Diisotetradecanoylphosphatidylserine + CMP + 2 H+ in the cytosol. isotetradecanoyl-CDPdiacylglycerol-serine O-phosphatidyltransferase (EC 2.7.8.8), encoded by WP_079436947.1.
- 2 H+ + Diisotetradecanoylphosphatidylserine -> Diisotetradecanoylphosphatidylethanolamine + CO2 in the cytosol. isotetradecanoyl-phosphatidylserine decarboxylase (EC 4.1.1.65), encoded by WP_079434276.1 or WP_079433835.1.
- CDP-1,2-ditetradecanoylglycerol + L-Serine -> phosphatidylserine ditetradecanoyl + CMP + 2 H+ in the cytosol. Phosphatidylserine syntase (n-C14:0) (EC 2.7.8.8), encoded by WP_079436947.1.
- 2 H+ + phosphatidylserine ditetradecanoyl -> phosphatidylethanolamine ditetradecanoyl + CO2 in the cytosol. Phosphatidylserine decarboxylase (n-C14:0) (EC 4.1.1.65), encoded by WP_079434276.1 or WP_079433835.1.
- CDP-1,2-dihexadec-9-enoylglycerol + L-Serine -> phosphatidylserine dihexadec-9-enoyl + CMP + 2 H+ in the cytosol. Phosphatidylserine syntase (n-C16:1) (EC 2.7.8.8), encoded by WP_079436947.1.
- 2 H+ + phosphatidylserine dihexadec-9-enoyl -> phosphatidylethanolamine dihexadec-9enoyl + CO2 in the cytosol. Phosphatidylserine decarboxylase (n-C16:1) (EC 4.1.1.65), encoded by WP_079434276.1 or WP_079433835.1.
- CDP-1,2-dianteisopentadecanoylglycerol + L-Serine -> Dianteisopentadecanoylphosphatidylserine + CMP + 2 H+ in the cytosol. anteisopentadecanoyl-CDPdiacylglycerol-serine O-phosphatidyltransferase (EC 2.7.8.8), encoded by WP_079436947.1.
- 2 H+ + Dianteisopentadecanoylphosphatidylserine -> Dianteisopentadecanoylphosphatidylethanolamine + CO2 in the cytosol. anteisopentadecanoyl-phosphatidylserine decarboxylase (EC 4.1.1.65), encoded by WP_079434276.1 or WP_079433835.1.
- CDP-1,2-dianteisoheptadecanoylglycerol + L-Serine -> Dianteisoheptadecanoylphosphatidylserine + CMP + 2 H+ in the cytosol. anteisoheptadecanoyl-CDPdiacylglycerol-serine O-phosphatidyltransferase (EC 2.7.8.8), encoded by WP_079436947.1.
- 2 H+ + Dianteisoheptadecanoylphosphatidylserine -> Dianteisoheptadecanoylphosphatidylethanolamine + CO2 in the cytosol. anteisoheptadecanoyl-phosphatidylserine decarboxylase (EC 4.1.1.65), encoded by WP_079434276.1 or WP_079433835.1.
- L-Serine + CDP-1,2-dioctadecanoylglycerol -> CMP + 2 H+ + phosphatidylserine dioctadecanoyl in the cytosol. Phosphatidylserine syntase (n-C18:0) (EC 2.7.8.8), encoded by WP_079436947.1.
- phosphatidylserine dioctadecanoyl + 2 H+ -> CO2 + phosphatidylethanolamine dioctadecanoyl in the cytosol. Phosphatidylserine decarboxylase (n-C18:0) (EC 4.1.1.65), encoded by WP_079434276.1 or WP_079433835.1.
- L-Serine + CDP-1,2-didodecanoylglycerol -> CMP + 2 H+ + phosphatidylserine didodecanoyl in the cytosol. Phosphatidylserine syntase (n-C12:0) (EC 2.7.8.8), encoded by WP_079436947.1.
- phosphatidylserine didodecanoyl + 2 H+ -> phosphatidylethanolamine didodecanoyl + CO2 in the cytosol. Phosphatidylserine decarboxylase (n-C12:0) (EC 4.1.1.65), encoded by WP_079434276.1 or WP_079433835.1.
- L-Serine + CDP-1,2-diisopentadecanoylglycerol -> CMP + 2 H+ + Diisopentadecanoylphosphatidylserine in the cytosol. isopentadecanoyl-CDPdiacylglycerol-serine O-phosphatidyltransferase (EC 2.7.8.8), encoded by WP_079436947.1.
- Diisopentadecanoylphosphatidylserine + 2 H+ -> Diisopentadecanoylphosphatidylethanolamine + CO2 in the cytosol. isopentadecanoyl-phosphatidylserine decarboxylase (EC 4.1.1.65), encoded by WP_079434276.1 or WP_079433835.1.
- CDP-1,2-diisoheptadecanoylglycerol + L-Serine -> Diisoheptadecanoylphosphatidylserine + CMP + 2 H+ in the cytosol. isoheptadecanoyl-CDPdiacylglycerol-serine O-phosphatidyltransferase (EC 2.7.8.8), encoded by WP_079436947.1.
- 2 H+ + Diisoheptadecanoylphosphatidylserine -> Diisoheptadecanoylphosphatidylethanolamine + CO2 in the cytosol. isoheptadecanoyl-phosphatidylserine decarboxylase (EC 4.1.1.65), encoded by WP_079434276.1 or WP_079433835.1.
- L-Serine + CDP-1,2-ditetradec-7-enoylglycerol -> CMP + 2 H+ + phosphatidylserine ditetradec-7-enoyl in the cytosol. Phosphatidylserine syntase (n-C14:1) (EC 2.7.8.8), encoded by WP_079436947.1.
- phosphatidylserine ditetradec-7-enoyl + 2 H+ -> CO2 + phosphatidylethanolamine ditetradec-7-enoyl in the cytosol. Phosphatidylserine decarboxylase (n-C14:1) (EC 4.1.1.65), encoded by WP_079434276.1 or WP_079433835.1.
- L-Serine + CDP-1,2-dihexadecanoylglycerol -> CMP + 2 H+ + phosphatidylserine dihexadecanoyl in the cytosol. Phosphatidylserine syntase (n-C16:0) (EC 2.7.8.8), encoded by WP_079436947.1.
- phosphatidylserine dihexadecanoyl + 2 H+ -> CO2 + phosphatidylethanolamine dihexadecanoyl in the cytosol. Phosphatidylserine decarboxylase (n-C16:0) (EC 4.1.1.65), encoded by WP_079434276.1 or WP_079433835.1.
- Glycerol-3-phosphate + fa12coa -> 1-anteisoheptadecanoyl-sn-glycerol 3-phosphate + CoA in the cytosol. anteisoheptadecanoyl-glycerol-3-phosphate O-acyltransferase (EC 2.3.1.15), encoded by WP_216820083.1.
- H+ + Glycerol-3-phosphate + Palmitoyl-CoA -> CoA + 1-hexadecanoyl-sn-glycerol 3-phosphate in the cytosol. glycerol-3-phosphate: acyl-coa acyltransferase (16:0) (EC 2.3.1.15), encoded by WP_216820083.1.
- Glycerol-3-phosphate + CDP-1,2-dianteisoheptadecanoylglycerol <-> CMP + Dianteisoheptadecanoylphosphatidylglycerophosphate in the cytosol. anteisoheptadecanoyl-CDPdiacylglycerol:sn-glycerol-3-phosphate 3-phosphatidyltransferase (EC 2.7.8.5), encoded by WP_079435681.1.
- Dianteisoheptadecanoylphosphatidylglycerophosphate + H2O -> Dianteisoheptadecanoylphosphatidylglycerol + Phosphate + H+ in the cytosol. anteisoheptadecanoyl-Phosphatidylglycerophosphate phosphohydrolase (EC 3.1.3.27), encoded by WP_079434759.1.
- Glycerol-3-phosphate + CDP-1,2-ditetradecanoylglycerol <-> CMP + Phosphatidylglycerophosphate ditetradecanoyl in the cytosol. Phosphatidylglycerol synthase (n-C14:0) (EC 2.7.8.5), encoded by WP_079435681.1.
- Phosphatidylglycerophosphate ditetradecanoyl + H2O -> Phosphatidylglycerol ditetradecanoyl + Phosphate + H+ in the cytosol. phosphatidylglycerol phosphate phosphatase (n-C14:0) (EC 3.1.3.27), encoded by WP_079434759.1.
- Glycerol-3-phosphate + CDP-1,2-diisoheptadecanoylglycerol <-> CMP + Diisoheptadecanoylphosphatidylglycerophosphate in the cytosol. isoheptadecanoyl-CDPdiacylglycerol:sn-glycerol-3-phosphate 3-phosphatidyltransferase (EC 2.7.8.5), encoded by WP_079435681.1.
- Diisoheptadecanoylphosphatidylglycerophosphate + H2O -> Diisoheptadecanoylphosphatidylglycerol + Phosphate + H+ in the cytosol. isoheptadecanoyl-Phosphatidylglycerophosphate phosphohydrolase (EC 3.1.3.27), encoded by WP_079434759.1.
- H2O + 1-hexadec-9-enoyl-sn-glycerol 3-phosphate <-> 2 H+ + Glycerol-3-phosphate + hexadecenoate in the cytosol. Lysophospholipase L1 (2-acylglycerophosphotidate, n-C16:1) (periplasm) (EC 3.1.1.5), encoded by WP_079435278.1.
- Glycerol-3-phosphate + CDP-1,2-diisotetradecanoylglycerol <-> CMP + Diisotetradecanoylphosphatidylglycerophosphate in the cytosol. isotetradecanoyl-CDPdiacylglycerol:sn-glycerol-3-phosphate 3-phosphatidyltransferase (EC 2.7.8.5), encoded by WP_079435681.1.
- Diisotetradecanoylphosphatidylglycerophosphate + H2O -> Diisotetradecanoylphosphatidylglycerol + Phosphate + H+ in the cytosol. isotetradecanoyl-Phosphatidylglycerophosphate phosphohydrolase (EC 3.1.3.27), encoded by WP_079434759.1.
- Glycerol-3-phosphate + CDP-1,2-didodecanoylglycerol <-> CMP + Phosphatidylglycerophosphate didodecanoyl in the cytosol. Phosphatidylglycerol synthase (n-C12:0) (EC 2.7.8.5), encoded by WP_079435681.1.
- Phosphatidylglycerophosphate didodecanoyl + H2O -> Phosphatidylglycerol didodecanoyl + Phosphate + H+ in the cytosol. phosphatidylglycerol phosphate phosphatase (n-C14:0) (EC 3.1.3.27), encoded by WP_079434759.1.
- Glycerol-3-phosphate + CDP-1,2-dihexadec-9-enoylglycerol <-> CMP + Phosphatidylglycerophosphate dihexadec-9-enoyl in the cytosol. Phosphatidylglycerol synthase (n-C16:1) (EC 2.7.8.5), encoded by WP_079435681.1.
- Phosphatidylglycerophosphate dihexadec-9-enoyl + H2O -> Phosphatidylglycerol dihexadec-9-enoyl + Phosphate + H+ in the cytosol. phosphatidylglycerol phosphate phosphatase (n-C16:1) (EC 3.1.3.27), encoded by WP_079434759.1.
- 1-Acyl-sn-glycero-3-phosphoethanolamine hexadec-9-enoyl + H2O <-> Glycerophosphoethanolamine + hexadecenoate + H+ in the cytosol. Lysophospholipase L1 (2-acylglycerophosphoethanolamine, n-C16:1) (periplasm) (EC 3.1.1.5), encoded by WP_079435278.1.
- 2-Acyl-sn-glycero-3-phosphoethanolamine dodecanoyl + H2O <-> H+ + Glycerophosphoethanolamine + ddca in the cytosol. Lysophospholipase L2 (2-acylglycerophosphoethanolamine, n-C12:0) (EC 3.1.1.5), encoded by WP_079435278.1.
- L-2-Lysophosphatidylethanolamine + H2O <-> H+ + Glycerophosphoethanolamine + octadecenoate in the cytosol. Lysophospholipase L1 (2-acylglycerophosphoethanolamine, n-C18:1) (periplasm) (EC 3.1.1.5), encoded by WP_079435278.1.
- 2-Acyl-sn-glycero-3-phosphoethanolamine octadec-11-enoyl + H2O <-> H+ + Glycerophosphoethanolamine + octadecenoate in the cytosol. Lysophospholipase L2 (2-acylglycerophosphoethanolamine, n-C18:1) (EC 3.1.1.5), encoded by WP_079435278.1.
- 2-Acyl-sn-glycero-3-phosphoethanolamine tetradecanoyl + H2O <-> Myristic acid + H+ + Glycerophosphoethanolamine in the cytosol. Lysophospholipase L2 (2-acylglycerophosphoethanolamine, n-C14:0) (EC 3.1.1.5), encoded by WP_079435278.1.
- H2O + 2-Acyl-sn-glycero-3-phosphoethanolamine (n-C18:0) <-> H+ + Glycerophosphoethanolamine + ocdca in the cytosol. Lysophospholipase L2 (2-acylglycerophosphoethanolamine, n-C18:0) (EC 3.1.1.5), encoded by WP_079435278.1.
- 1-Acyl-sn-glycero-3-phosphoethanolamine tetradecanoyl + H2O <-> H+ + Glycerophosphoethanolamine + Myristic acid in the cytosol. Lysophospholipase L1 (2-acylglycerophosphoethanolamine, n-C14:0) (periplasm) (EC 3.1.1.5), encoded by WP_079435278.1.